Iron uptake and metabolism in an organism or community that the file does not name
Subsystem of SRR9220658.asm1 (Gibbons-Lab/2021_microbiome_course_data), a genome-scale metabolic model of an organism or community that the file does not name. It holds 9 reactions and 9 genes.
The model file names no subsystems; reactions are grouped by the subsystem or pathway that their identifiers have in BiGG, VMH, KEGG or MetaCyc, so a group may be only a fragment of its pathway.

1. Carboxymycobactin secretion  to periplasm (CMCBTFtpp)
   Carboxymycobactin T (R=8 carbon, final carbon is carboxyl group) [cytosol] + H+ [periplasm] -> Carboxymycobactin T (R=8 carbon, final carbon is carboxyl group) [periplasm] + H+ [cytosol]

2. Carboxymycobactin secretion  to extracellular (CMCBTFtex)
   Carboxymycobactin T (R=8 carbon, final carbon is carboxyl group) [periplasm] + H+ [periplasm] -> Carboxymycobactin T (R=8 carbon, final carbon is carboxyl group) [extracellular space] + H+ [cytosol]

3. Iron transport from ferric dicitrate via ABC system  periplasm (FE3DCIT2abcpp)
   ATP [cytosol] + Fe(III)dicitrate [periplasm] + H2O [cytosol] -> ADP [cytosol] + Fe(III)dicitrate [cytosol] + H+ [cytosol] + Phosphate [cytosol]
   Genes: k141_168_314 or (k141_174_15 and k141_174_16 and k141_63_18)

4. Ferric dicitrate chelation (FE3DCITCH)
   2 Citrate + Iron (Fe3+) <-> Fe(III)dicitrate  (cytosol)
   Genes: none (spontaneous)

5. Ferric dicitrate reductase  fmn (FE3DCITR3)
   2 Fe(III)dicitrate + Reduced FMN -> 4 Citrate + 2 Fe2+ + FMN C17H19N4O9P + 2 H+  (cytosol)
   Genes: k141_167_91

6. Ferrypioverdine  Pputida specific  Ton dependent transport (FE3PYOVD2tonex)
   Ferrypyoverdine P putida KT2440 specific [extracellular space] + H+ [periplasm] -> Ferrypyoverdine P putida KT2440 specific [periplasm] + H+ [cytosol]
   Genes: k141_102_7 and k141_123_1 and k141_123_2

7. Ferrypyoverdine  dissociation reduction  Pputida specific (FE3PYOVDDR2)
   2 Ferrypyoverdine P putida KT2440 specific + Reduced pyrroloquinoline-quinone <-> 2 Fe2+ + 2 H+ + Pyrroloquinoline-quinone + 2 Pyoverdine P putida specific  (periplasm)

8. Pyoverdine export system (PYOVD2tex)
   ATP [cytosol] + H2O [cytosol] + Pyoverdine P putida specific [periplasm] -> ADP [cytosol] + H+ [cytosol] + Phosphate [cytosol] + Pyoverdine P putida specific [extracellular space]
   Genes: k141_209_84

9. Ferripyoverdine complex formation  P putida KT2440 specific (FE3PYOVDL2)
   Iron (Fe3+) + Pyoverdine P putida specific <-> Ferrypyoverdine P putida KT2440 specific  (extracellular space)
   Genes: none (spontaneous)

Genes: k141_168_314, k141_174_15, k141_174_16, k141_63_18, k141_167_91, k141_102_7, k141_123_1, k141_123_2, k141_209_84